A KEGG organism pathway
Organism: Chlamydia trachomatis L2b/Ams3 (Prokaryotes > Bacteria > Chlamydiota > Chlamydia)
Derived from the reference map by orthology, which does not show that the pathway is active here.
Only part of this genome's gene assignments is listed here.

Reactions:
* L-Aspartate => 4-Phospho-L-aspartate. ATP + L-Aspartate <=> ADP + 4-Phospho-L-aspartate (R00480, EC 2.7.2.4). Catalysed by aspartate kinase: L2BAMS3_00375.
* Pyruvate + L-Aspartate 4-semialdehyde => (2S,4S)-4-Hydroxy-2,3,4,5-tetrahydrodipicolinate. L-Aspartate 4-semialdehyde + Pyruvate <=> (2S,4S)-4-Hydroxy-2,3,4,5-tetrahydrodipicolinate + H2O (R10147, EC 4.3.3.7). Catalysed by 4-hydroxy-tetrahydrodipicolinate synthase: L2BAMS3_00374.

Other genes on the map:
* L2BAMS3_00376: aspartate-semialdehyde dehydrogenase [K00133; EC 1.2.1.11]

This pathway is Monobactam biosynthesis - Chlamydia trachomatis L2b/Ams3.
KEGG pathway ctlm00261
Class: Metabolism > Biosynthesis of other secondary metabolites

Monobactams are beta-lactam antibiotics containing a monocyclic beta-lactam nucleus, which is structurally different from penicillin and cephalosporin core structures with another fused ring. This diagram shows biosynthesis of nocardicin A, a naturally occurring monobactam, via the pentapeptide formed by condensation of L-4-hydroxyphenylglycine (L-pHPG), L-arginine and L-serine. Other naturally occurring monobactams are also shown but the biosynthetic pathway is not yet fully characterized. Sulfazecin and other 3-aminomonobactamic acid derivatives are derived from serine or threonine, and tabtoxinine-beta-lactam is a phytotoxin. Aztreonam, a synthetic monobactam originally isolated as SQ 26,180 from Chromobacterium violaceum, is the first clinically used monobactam.
